One subsystem of Path2Models BMID000000142305, a genome-scale metabolic model of [Eubacterium] cylindroides T2-87: 3 reactions and 5 genes.
The model assigns no subsystems; reactions are grouped by the KEGG pathway of their KEGG reaction, so a group may be only a fragment of its pathway. Arrows are two-way because the pipeline did not curate directions.

- CoA + acetyl phosphate(2-) <-> acetyl-CoA(4-) + phosphate in the intracellular. acetyl-CoA:phosphate acetyltransferase (EC 2.3.1.8), encoded by EC1_02650.
- acetyl phosphate(2-) + ADP <-> acetate + ATP in the intracellular. ATP:acetate phosphotransferase (EC 2.7.2.1, 2.7.2.15), encoded by EC1_14560.
- H2O + NAD(+) + L-glutamate <-> H(+) + NADH(2-) + NH4(+) + 2-oxoglutarate in the intracellular. L-glutamate:NAD+ oxidoreductase (deaminating) (EC 1.4.1.2, 1.4.1.3, 1.4.1.4), encoded by EC1_02850 or EC1_02130 or EC1_12750.

Subsystem: Taurine and hypotaurine metabolism